Geraniol degradation in an organism or community that the file does not name
Subsystem of Lactobacillus_SEED_model (itsamit/BovineGut), a genome-scale metabolic model of an organism or community that the file does not name. It holds 3 reactions and 1 gene.
The model file names no subsystems; reactions are grouped by the subsystem or pathway that their identifiers have in BiGG, VMH, KEGG or MetaCyc, so a group may be only a fragment of its pathway.

1. rxn07875 (rxn07875_c0), EC 1.2.1.-, 1.2.1.86
   H2O + NAD + Geranial <=> NADH + 2 H+ + Geranic acid  (cytosol_0)
   Genes: fig|6666666.1104740.peg.1033

2. rxn07876 (rxn07876_c0), EC 1.2.1.-
   H2O + NAD + (R)-(+)-Citronellal <=> NADH + 2 H+ + Citronellate  (cytosol_0)
   Genes: fig|6666666.1104740.peg.1033

3. rxn07885 (rxn07885_c0), EC 1.2.1.-
   H2O + NAD + (S)-(-)-Citronellal <=> NADH + 2 H+ + Citronellate  (cytosol_0)
   Genes: fig|6666666.1104740.peg.1033